Peptidoglycan biosynthesis in Capnocytophaga ochracea DSM 7271
Subsystem of 521097.5 (emmamglass/PATHGENN), a genome-scale metabolic model of Capnocytophaga ochracea DSM 7271. It holds 6 reactions and 9 genes.
The model file names no subsystems; reactions are grouped by the subsystem or pathway that their identifiers have in BiGG, VMH, KEGG or MetaCyc, so a group may be only a fragment of its pathway.
Identifiers like hmo:HM1_1592 are KEGG genes, often of other species, which seem to stand in for this genome's matching genes.

- UDP-N-acetylmuramoyl-L-alanyl-D-glutamyl-L-lysine + ATP + Ala-Ala ⇌ UDP-N-acetylmuramoyl-L-alanyl-D-glutamyl-L-lysyl-D-alanyl-D-alanine + ADP + Phosphate + H+ in the cytosol. Udp-N-Acetylmuramoyl-L-Alanyl-D-Glutamyl-L-Lysine:Alanyl-D-Alanine Ligase (Adp-Forming) (EC 6.3.2.10), encoded by hmo:HM1_1592 or dsf:UWK_01734 or coc:Coch_0755 or net:Neut_0908.
- Bactoprenyl diphosphate + H2O → Phosphate + 2 H+ + Undecaprenylphosphate in the cytosol. Undecaprenyl-diphosphate phosphohydrolase (EC 3.6.1.27), encoded by hhl:Halha_2553 or coc:Coch_0468 or coc:Coch_2184.
- UDPMurAc(oyl-L-Ala-D-gamma-Glu-L-Lys-D-Ala-D-Ala) + Undecaprenylphosphate ⇌ MurAc(oyl-L-Ala-D-gamma-Glu-L-Lys-D-Ala-D-Ala)-diphospho- undecaprenol + UMP in the cytosol. Udpmurac(Oyl-L-Ala-D-Gamma-Glu-L-Lys-D-Ala-D-Ala):Undecaprenyl-Phosphate Phospho-N-Acetylmuramoyl-Pentapeptide-Transferase (EC 2.7.8.13), encoded by coc:Coch_0088.
- Undecaprenylphosphate + UDP-N-acetylmuramoyl-L-alanyl-D-glutamyl-6-carboxy-L-lysyl-D-alanyl- D-alanine ⇌ Undecaprenyl-diphospho-N-acetylmuramoyl-L-alanyl-D-glutamyl-meso-2-6-diaminopimeloyl-D-alanyl-D-alanine + UMP in the cytosol. Udp-N-Acetylmuramoyl-L-Alanyl-Gamma-D-Glutamyl-Meso-2,6-Diaminopimeloyl-D-Alanyl-D-Alanine:Undecaprenyl-Phosphate Phospho-N-Acetylmuramoyl-Pentapeptide-Transferase (EC 2.7.8.13), encoded by coc:Coch_0088.
- Undecaprenyl-diphospho-N-acetylmuramoyl-L-alanyl-D-glutamyl-meso-2-6-diaminopimeloyl-D-alanyl-D-alanine + UDP-N-acetylglucosamine ⇌ Undecaprenyl-diphospho-N-acetylmuramoyl--N-acetylglucosamine-L-ala-D-glu-meso-2-6-diaminopimeloyl-D-ala-D-ala + UDP in the cytosol. Udp-N-Acetyl-D-Glucosamine:Undecaprenyl-Diphospho-N-Acetylmuramoyl-L-Alanyl-Gamma-D-Glutamyl-Meso-2,6-Diaminopimeloyl-D-Alanyl-D-Alanine 4-Beta-N-Acetylglucosaminlytransferase (EC 2.4.1.227), encoded by coc:Coch_2095.
- UDP-N-acetylglucosamine + MurAc(oyl-L-Ala-D-gamma-Glu-L-Lys-D-Ala-D-Ala)-diphospho- undecaprenol ⇌ Undecaprenyl-diphospho-N-acetylmuramoyl-(N-acetylglucosamine)-L-alanyl-gamma-D-glutamyl-L-lysyl-D-alanyl-D-alanine + UDP in the cytosol. Udp-N-Acetyl-D-Glucosamine:N-Acetyl-Alpha-D-Muramyl(Oyl-L-Ala-Gamma-D-Glu-L-Lys-D-Ala-D-Ala)-Diphosphoundecaprenol 4-Beta-N-Acetylglucosaminlytransferase (EC 2.4.1.227), encoded by coc:Coch_2095.